Calvin-Benson cycle, glycolysis in Arabidopsis thaliana
Subsystem of ArabidopsisCoreModel (SysBioInra/RBApy), a genome-scale metabolic model of Arabidopsis thaliana. It holds 4 reactions and 13 genes.

1. PGA kinase, EC 2.7.2.3
   ATP + 3-Phosphoglycerate ⇌ ADP + 3-Phospho-D-glyceroyl phosphate  (chloroplast)
   Genes: PGK1 [AT3G12780] or AT1G56190

2. TP isomerase, EC 5.3.1.1
   Glyceraldehyde 3-phosphate ⇌ Dihydroxyacetone phosphate  (chloroplast)
   Genes: 2*(TPI [AT3G55440] or TIM [AT2G21170])

3. FBP aldolase, EC 4.1.2.13
   Glyceraldehyde 3-phosphate + Dihydroxyacetone phosphate ⇌ Fructose 1,6-bisphosphate  (chloroplast)
   Genes: 4*(PDE345 [AT2G01140] or FBA5 [AT4G26530] or FBA8 [AT3G52930] or FBA2 [AT4G38970] or FBA4 [AT5G03690] or FBA1 [AT2G21330])

4. FBPase_h, EC 3.1.3.11
   H2O, water + Fructose 1,6-bisphosphate → Orthophosphate + Fructose 6-phosphate  (chloroplast)
   Genes: 4*(HCEF1 [AT3G54050])